Pathway: Protein export - Campylobacter concisus ATCC 33237
KEGG pathway ccoc03060
Organism: Campylobacter concisus ATCC 33237 (Prokaryotes > Bacteria > Campylobacterota > Campylobacter)
The steps and any description are KEGG's general ones. This genome's genes are matched to them by orthology.
Class: Genetic Information Processing > Folding, sorting and degradation

Genes:
* secY (CCON33237_1736): preprotein translocase SecYEG, SecY subunit [K03076]
* secE (CCON33237_0681): preprotein translocase SecYEG, SecE subunit [K03073]
* secG (CCON33237_1776): preprotein translocase SecYEG, SecG subunit [K03075]
* secD (CCON33237_0719): protein-export membrane protein SecD [K03072]
* secF (CCON33237_0720): protein-export membrane protein SecF [K03074]
* yajC (CCON33237_0718): preprotein translocase subunit YajC [K03210]
* oxaA (CCON33237_0752): membrane protein insertase, YidC/Oxa1 family [K03217]
* secA (CCON33237_0780): preprotein translocase, SecA subunit [K03070; EC 7.4.2.8]
* ffh (CCON33237_0889): signal recognition particle protein [K03106; EC 3.6.5.4]
* srpB (CCON33237_1849): bacterial signal recognition particle RNA (4.5S RNA) [K01983]
* ftsY (CCON33237_1138): cell division protein FtsY [K03110]
* CCON33237_1492: twin arginine translocation system, TatA/E family protein [K03116]
* CCON33237_1320: twin arginine translocation system, TatB family protein [K03117]
* tatC (CCON33237_1321): twin arginine translocation system, TatC protein [K03118]
* lepB (CCON33237_0594): leader peptidase (signal peptidase I) [K03100; EC 3.4.21.89]
* lspA (CCON33237_0152): prolipoprotein signal peptidase II [K03101; EC 3.4.23.36]
